Path2Models BMID000000140974: Biotin metabolism
Organism: Nitrosomonas eutropha (strain C91)
18 reactions and 16 genes.
The model assigns no subsystems; reactions are grouped by the KEGG pathway of their KEGG reaction, so a group may be only a fragment of its pathway. Arrows are two-way because the pipeline did not curate directions.

1. Biotinyl-5'-AMP:apo-[carboxylase] ligase (AMP-forming) (MNXR48741_i), EC 6.3.4.10, 6.3.4.11, 6.3.4.15, 6.3.4.9
   H(+) + AMP + Holo-[carboxylase] <=> biotinyl-5'-AMP + Apo-[carboxylase]  (intracellular)
   Genes: Neut_0232

2. biotin:CoA ligase (AMP-forming) (MNXR934_i), EC 6.2.1.11, 6.3.4.10, 6.3.4.11, 6.3.4.15, 6.3.4.9
   H(+) + ATP + biotin <=> diphosphate(3-) + biotinyl-5'-AMP  (intracellular)
   Genes: Neut_0232

3. 6-Carboxyhyxanoate:CoA ligase (AMP-forming) (MNXR1141_i), EC 6.2.1.14
   diphosphate(3-) + AMP + pimeloyl-CoA(5-) <=> CoA + pimelate(2-) + ATP  (intracellular)
   Genes: MetaCyc_GHT6_2178_MONOMER

4. 7,8-Diaminononanoate:carbon-dioxide cyclo-ligase (MNXR1455_i), EC 6.3.3.3
   3 H(+) + dethiobiotin(1-) + ADP + phosphate <=> 7,8-diaminononanoate cation + CO(2) + ATP  (intracellular)
   Genes: Neut_2134 or MetaCyc_GHT6_2175_MONOMER

5. 6-Carboxyhexanoyl-CoA:L-alanine C-carboxyhexanoyltransferase (decarboxylating) (MNXR733_i), EC 2.3.1.47
   H(+) + L-alanine zwitterion + pimeloyl-CoA(5-) <=> 8-amino-7-oxononanoic acid zwitterion + CoA + CO(2)  (intracellular)
   Genes: Neut_0461 or Neut_2137 or MetaCyc_GHT6_473_MONOMER or MetaCyc_GHT6_2178_MONOMER

6. S-Adenosyl-L-methionine:8-amino-7-oxononanoate aminotransferase (MNXR700_i), EC 2.6.1.62
   8-amino-7-oxononanoic acid zwitterion + S-adenosyl-L-methionine <=> 7,8-diaminononanoate cation + S-adenosyl-4-methylthio-2-oxobutanoate  (intracellular)
   Genes: Neut_0208 or MetaCyc_GHT6_212_MONOMER

7. RXN-11484.c (MNXR61376_i), EC 2.3.1.47
   8-amino-7-oxononanoic acid zwitterion + CO(2) + holo-[acyl-carrier protein] <=> Pimelyl-[acyl-carrier protein] + L-alanine zwitterion  (intracellular)
   Genes: Neut_0461 or Neut_2137

8. pimelyl-[acyl-carrier protein] methyl ester hydrolase (MNXR9407_i), EC 3.1.1.85
   Pimelyl-[acyl-carrier protein] + methanol <=> Pimelyl-[acyl-carrier protein] methyl ester + H2O  (intracellular)
   Genes: Neut_2136

9. pimelyl-[acyl-carrier protein]-methyl-ester:NADP+ oxidoreductase (MNXR61374_i), EC 1.3.1.10
   H(+) + NADPH + Enoylpimeloyl-[acp] methyl ester <=> Pimelyl-[acyl-carrier protein] methyl ester + NADP(+)  (intracellular)
   Genes: Neut_0663

10. 3-hydroxyglutaryl-[acp]-methyl-ester:NADP+ oxidoreductase (MNXR61368_i), EC 1.1.1.100
   H(+) + NADPH + 3-Ketoglutaryl-[acp] methyl ester <=> NADP(+) + 3-Hydroxyglutaryl-[acp] methyl ester  (intracellular)
   Genes: Neut_0468

11. 3-hydroxyglutaryl-[acp]-methyl-ester hydro-lyase (MNXR61369_i), EC 4.2.1.59
   H2O + Enoylglutaryl-[acp] methyl ester <=> 3-Hydroxyglutaryl-[acp] methyl ester  (intracellular)
   Genes: Neut_2025

12. glutaryl-[acp]-methyl-ester:NADP+ oxidoreductase (MNXR61370_i), EC 1.3.1.10
   H(+) + NADPH + Enoylglutaryl-[acp] methyl ester <=> NADP(+) + Glutaryl-[acp] methyl ester  (intracellular)
   Genes: Neut_0663

13. glutaryl-[acp]-methyl-ester:malonyl-[acyl-carrier protein] C-acyltransferase (decarboxylating) (MNXR61371_i), EC 2.3.1.179, 2.3.1.41
   CO(2) + holo-[acyl-carrier protein] + 3-Ketopimeloyl-[acp] methyl ester <=> carboxyacetyl-[acyl-carrier protein] + Glutaryl-[acp] methyl ester  (intracellular)
   Genes: Neut_0466

14. S-adenosyl-L-methionine:malonyl-CoA O-methyltransferase (MNXR61181_i), EC 2.1.1.197
   H(+) + S-adenosyl-L-homocysteine + Malonyl-[acp] methyl ester <=> S-adenosyl-L-methionine + carboxyacetyl-[acyl-carrier protein]  (intracellular)
   Genes: Neut_2135

15. dethiobiotin:sulfur sulfurtransferase (MNXR59220_i), EC 2.8.1.6
   2 H(+) + dethiobiotin(1-) + 2 S-adenosyl-L-methionine + 2 e(-) + a sulfur acceptor <=> biotin + 2 5'-deoxyadenosine + 2 L-methionine zwitterion  (intracellular)
   Genes: Neut_2138

16. malonyl-[acyl-carrier protein]-methyl-ester:malonyl-[acyl-carrier protein] C-acyltransferase (MNXR61367_i), EC 2.3.1.179, 2.3.1.41
   CO(2) + holo-[acyl-carrier protein] + 3-Ketoglutaryl-[acp] methyl ester <=> carboxyacetyl-[acyl-carrier protein] + Malonyl-[acp] methyl ester  (intracellular)
   Genes: Neut_0466

17. 3-hydroxypimeloyl-[acp]-methyl-ester:NADP+ oxidoreductase (MNXR61372_i), EC 1.1.1.100
   H(+) + NADPH + 3-Ketopimeloyl-[acp] methyl ester <=> NADP(+) + 3-Hydroxypimeloyl-[acp] methyl ester  (intracellular)
   Genes: Neut_0468

18. 3-hydroxypimeloyl-[acp]-methyl-ester hydro-lyase (MNXR61373_i), EC 4.2.1.59
   H2O + Enoylpimeloyl-[acp] methyl ester <=> 3-Hydroxypimeloyl-[acp] methyl ester  (intracellular)
   Genes: Neut_2025